One subsystem of Path2Models BMID000000141840, a genome-scale metabolic model of Thermofilum pendens (strain Hrk 5): 45 reactions and 59 genes.
The model assigns no subsystems; reactions are grouped by the KEGG pathway of their KEGG reaction, so a group may be only a fragment of its pathway. Arrows are two-way because the pipeline did not curate directions.

1. ATP:pyruvate 2-O-phosphotransferase, EC 2.7.1.40
   pyruvate + ATP <-> H(+) + ADP + phosphoenolpyruvate  (intracellular)
   Genes: pyk or ppsA or MetaCyc_GHSG_340_MONOMER

2. GTP:pyruvate 2-O-phosphotransferase, EC 2.7.1.40
   H(+) + pyruvate + GTP <-> H(+) + GDP(2-) + phosphoenolpyruvate  (intracellular)
   Genes: pyk

3. ATP:GDP phosphotransferase, EC 2.7.4.6, 2.7.4.8
   H(+) + GTP + ADP <-> ATP + GDP(2-)  (intracellular)
   Genes: pyk

4. GTP phosphohydrolase, EC 3.6.1.15, 3.6.1.3, 3.6.1.5, 3.6.5.-, 3.6.5.1, 3.6.5.2, 3.6.5.3, 3.6.5.4, 3.6.5.5, 3.6.5.6, 3.6.5.n1
   H(+) + H2O + GTP <-> H(+) + GDP(2-) + phosphate  (intracellular)
   Genes: MetaCyc_GHSG_383_MONOMER or MetaCyc_GHSG_620_MONOMER or MetaCyc_GHSG_688_MONOMER

5. IMP:L-aspartate ligase (GDP-forming), EC 6.3.4.4
   H(+) + IMP(2-) + L-aspartate(1-) + GTP <-> 2 H(+) + GDP(2-) + N(6)-(1,2-dicarboxylatoethyl)-AMP(4-) + phosphate  (intracellular)

6. N6-(1,2-dicarboxyethyl)AMP AMP-lyase (fumarate-forming), EC 4.3.2.2
   AMP + fumarate(2-) <-> N(6)-(1,2-dicarboxylatoethyl)-AMP(4-)  (intracellular)

7. dGTP:pyruvate 2-O-phosphotransferase, EC 2.7.1.40
   pyruvate + dGTP(3-) <-> H(+) + dGDP + phosphoenolpyruvate  (intracellular)
   Genes: pyk

8. ATP:dGDP phosphotransferase, EC 2.7.4.6
   H(+) + ATP + dGDP <-> dGTP(3-) + ADP  (intracellular)
   Genes: pyk

9. 2'-Deoxyguanosine 5'-triphosphate:oxydized-thioredoxin 2'-oxidoreductase, EC 1.17.4.2
   thioredoxin + GTP <-> thioredoxin disulfide + H2O + dGTP(3-)  (intracellular)
   Genes: TPEN_RS01705

10. Deoxyguanosine 5'-triphosphate:DNA deoxynucleotidyltransferase (DNA-directed), EC 2.7.7.7
   diphosphate(3-) + DNA <-> dGTP(3-) + DNA  (intracellular)
   Genes: TPEN_RS01515 or TPEN_RS02000 or TPEN_RS03245

11. 2'-Deoxyguanosine 5'-triphosphate diphosphohydrolase, EC 3.5.4.25, 3.6.1.-, 3.6.1.19, 3.6.1.23, 3.6.1.55, 3.6.1.56
   H2O + dGTP(3-) <-> H(+) + diphosphate(3-) + dGMP(2-)  (intracellular)
   Genes: TPEN_RS04715

12. 2'-Deoxyguanosine 5'-monophosphate phosphohydrolase, EC 3.1.3.2, 3.1.3.31, 3.1.3.5, 3.1.3.6, 3.6.1.11
   H2O + dGMP(2-) <-> 2'-deoxyguanosine + phosphate  (intracellular)
   Genes: TPEN_RS00705 or surE

13. ATP:deoxyguanosine 5'-phosphotransferase, EC 2.7.1.113, 2.7.1.74
   H(+) + dGMP(2-) + ADP <-> ATP + 2'-deoxyguanosine  (intracellular)
   Genes: TPEN_RS00705 or surE

14. ATP diphosphate-lyase (cyclizing; 3',5'-cyclic-AMP-forming), EC 4.6.1.1
   ATP <-> diphosphate(3-) + 3',5'-cyclic AMP(1-)  (intracellular)
   Genes: cyaB or MetaCyc_GHSG_38_MONOMER

15. ATP:polynucleotide adenylyltransferase, EC 2.7.7.19, 2.7.7.48, 2.7.7.6
   ATP + A 3'-phosphopolynucleotide <-> diphosphate(3-) + A 3'-phosphopolynucleotide  (intracellular)
   Genes: TPEN_RS01390 or TPEN_RS01410 or rpoA2 or TPEN_RS01435 or TPEN_RS01440 or TPEN_RS01445 or TPEN_RS01475 or TPEN_RS01795 or TPEN_RS01855 or spt4 or TPEN_RS02130 or TPEN_RS02645 or TPEN_RS01060 or TPEN_RS03255

16. GTP:RNA guanylyltransferase (DNA-directed), EC 2.7.7.48, 2.7.7.6
   A 3'-phosphopolynucleotide + GTP <-> diphosphate(3-) + A 3'-phosphopolynucleotide  (intracellular)
   Genes: TPEN_RS01390 or TPEN_RS01410 or rpoA2 or TPEN_RS01435 or TPEN_RS01440 or TPEN_RS01445 or TPEN_RS01475 or TPEN_RS01795 or TPEN_RS01855 or spt4 or TPEN_RS02130 or TPEN_RS02645 or TPEN_RS01060 or TPEN_RS03255

17. Deoxyadenosine 5'-triphosphate:DNA deoxynucleotidyltransferase (DNA-directed), EC 2.7.7.7
   diphosphate(3-) + DNA <-> dATP + DNA  (intracellular)
   Genes: TPEN_RS01515 or TPEN_RS02000 or TPEN_RS03245

18. 2'-Deoxyadenosine 5'-triphosphate:oxydized-thioredoxin 2'-oxidoreductase, EC 1.17.4.2
   thioredoxin + ATP <-> thioredoxin disulfide + H2O + dATP  (intracellular)
   Genes: TPEN_RS01705

19. dATP:pyruvate 2-O-phosphotransferase, EC 2.7.1.40
   pyruvate + dATP <-> H(+) + dADP + phosphoenolpyruvate  (intracellular)
   Genes: pyk

20. ATP:dAMP phosphotransferase, EC 2.7.4.11, 2.7.4.3
   dADP + ADP <-> ATP + dAMP  (intracellular)
   Genes: TPEN_RS00050 or TPEN_RS00830 or TPEN_RS02260

21. 2'-Deoxyadenosine 5'-monophosphate phosphohydrolase, EC 3.1.3.5
   H2O + dAMP <-> 2'-deoxyadenosine + phosphate  (intracellular)
   Genes: TPEN_RS00705 or surE

22. ATP:deoxyadenosine 5'-phosphotransferase, EC 2.7.1.74, 2.7.1.76
   H(+) + dAMP + ADP <-> ATP + 2'-deoxyadenosine  (intracellular)
   Genes: TPEN_RS00705 or surE

23. ATP:dADP phosphotransferase, EC 2.7.4.6
   ATP + dADP <-> dATP + ADP  (intracellular)
   Genes: pyk

24. 2'-Deoxyadenosine 5'-diphosphate:oxidized-thioredoxin 2'-oxidoreductase, EC 1.17.4.1
   thioredoxin + ADP <-> thioredoxin disulfide + H2O + dADP  (intracellular)

25. AMP:diphosphate phospho-D-ribosyltransferase, EC 2.4.2.7, 2.4.2.8
   adenine + 5-phosphoribosyl diphosphate <-> diphosphate(3-) + AMP  (intracellular)
   Genes: TPEN_RS05670

26. Inosine 5'-triphosphate pyrophosphohydrolase, EC 3.6.1.-, 3.6.1.19, 3.6.1.8
   H2O + ITP(3-) <-> H(+) + diphosphate(3-) + IMP(2-)  (intracellular)
   Genes: TPEN_RS04715

27. Inosine 5'-monophosphate phosphohydrolase, EC 3.1.3.1, 3.1.3.31, 3.1.3.5
   inosine + phosphate <-> IMP(2-) + H2O  (intracellular)
   Genes: TPEN_RS00705 or surE

28. IMP:NAD+ oxidoreductase, EC 1.1.1.205
   H(+) + NADH(2-) + 5'-xanthylate(2-) <-> IMP(2-) + H2O + NAD(+)  (intracellular)
   Genes: guaB

29. inosine-5'-phosphate:NADP+ oxidoreductase (aminating), EC 1.6.6.8, 1.7.1.7
   2 H(+) + GMP(3-) + NADPH <-> IMP(2-) + NH4(+) + NADP(+)  (intracellular)
   Genes: MetaCyc_GHSG_1118_MONOMER

30. ATP:carbamate phosphotransferase, EC 2.7.2.2
   2 H(+) + carbamoyl phosphate(2-) + ADP <-> CO(2) + NH4(+) + ATP  (intracellular)
   Genes: arcC or MetaCyc_GHSG_174_MONOMER

31. GTP diphosphohydrolase (diphosphate-forming), EC 3.5.4.25, 3.6.1.19, 3.6.1.55, 3.6.1.8, 3.6.1.9
   H2O + GTP <-> H(+) + diphosphate(3-) + GMP(3-)  (intracellular)
   Genes: TPEN_RS04715

32. Guanosine 5'-monophosphate phosphohydrolase, EC 3.1.3.1, 3.1.3.2, 3.1.3.25, 3.1.3.31, 3.1.3.5, 3.1.3.6, 3.6.1.11
   guanosine + phosphate <-> GMP(3-) + H2O  (intracellular)
   Genes: TPEN_RS00705 or surE

33. GMP:diphosphate 5-phospho-alpha-D-ribosyltransferase, EC 2.4.2.22, 2.4.2.7, 2.4.2.8
   guanine + 5-phosphoribosyl diphosphate <-> diphosphate(3-) + GMP(3-)  (intracellular)
   Genes: TPEN_RS05670

34. XTP pyrophosphohydrolase, EC 3.6.1.-, 3.6.1.19
   H(+) + diphosphate(3-) + 5'-xanthylate(2-) <-> XTP(3-) + H2O  (intracellular)
   Genes: TPEN_RS04715

35. 2'-Deoxyinosine-5'-triphosphate pyrophosphohydrolase, EC 3.6.1.-, 3.6.1.19
   dITP + H2O <-> H(+) + diphosphate(3-) + dIMP  (intracellular)
   Genes: TPEN_RS04715

36. GTP diphosphate-lyase (cyclizing; 3',5'-cyclic-GMP-forming), EC 4.6.1.1, 4.6.1.2
   diphosphate(3-) + 3',5'-cyclic GMP(1-) <-> GTP  (intracellular)
   Genes: cyaB

37. 1-(5'-Phosphoribosyl)-5-amino-4-imidazolecarboxamide:pyrophosphate phosphoribosyltransferase, EC 2.4.2.7
   5-phosphoribosyl diphosphate + 5-amino-4-imidazolecarboxyamide <-> diphosphate(3-) + 5-amino-1-(5-phospho-D-ribosyl)imidazole-4-carboxamide(2-)  (intracellular)
   Genes: TPEN_RS05670

38. ATP:D-ribose-5-phosphate diphosphotransferase, EC 2.7.6.1
   H(+) + AMP + 5-phosphoribosyl diphosphate <-> ATP + D-ribose 5-phosphate  (intracellular)
   Genes: prs or prs or MetaCyc_GHSG_327_MONOMER or MetaCyc_GHSG_398_MONOMER

39. ADP-ribose ribophosphohydrolase, EC 3.6.1.-, 3.6.1.13, 3.6.1.21, 3.6.1.53
   H2O + ADP-D-ribose <-> 2 H(+) + AMP + D-ribose 5-phosphate  (intracellular)
   Genes: TPEN_RS09015

40. ATP:AMP phosphotransferase, EC 2.7.4.3
   AMP + ATP <-> 2 ADP  (intracellular)
   Genes: TPEN_RS00050 or TPEN_RS00830 or TPEN_RS02260 or MetaCyc_GHSG_10_MONOMER or MetaCyc_GHSG_169_MONOMER

41. Xanthosine 5'-phosphate phosphohydrolase, EC 3.1.3.5
   H2O + 5'-xanthylate(2-) <-> xanthosine + phosphate  (intracellular)
   Genes: TPEN_RS00705 or surE

42. ATP phosphohydrolase, EC 3.6.3.6
   H2O + ATP <-> H(+) + ADP + phosphate  (intracellular)
   Genes: TPEN_RS05185 or TPEN_RS01715 or TPEN_RS01720 or TPEN_RS01730 or TPEN_RS01735 or TPEN_RS01740 or TPEN_RS04195 or MetaCyc_GHSG_166_MONOMER or MetaCyc_GHSG_565_MONOMER or MetaCyc_GHSG_1184_MONOMER or MetaCyc_GHSG_1322_MONOMER or MetaCyc_GHSG_1399_MONOMER or MetaCyc_GHSG_1640_MONOMER or MetaCyc_GHSG_1806_MONOMER or MetaCyc_GHSG_314_MONOMER or MetaCyc_GHSG_722_MONOMER

43. ATP:ADP phosphatransferase, EC 2.4.2.12, 2.7.4.6, 3.6.4.10
   ATP + ADP <-> ATP + ADP  (intracellular)
   Genes: pyk

44. ATP:adenosine 5'-phosphotransferase, EC 2.7.1.20, 2.7.1.74
   H(+) + AMP + ADP <-> adenosine + ATP  (intracellular)
   Genes: TPEN_RS00705 or surE

45. Adenosine 5'-monophosphate phosphohydrolase, EC 3.1.3.1, 3.1.3.2, 3.1.3.31, 3.1.3.5, 3.1.3.6, 3.6.1.11, 3.6.1.5, 3.6.1.9
   adenosine + phosphate <-> AMP + H2O  (intracellular)
   Genes: TPEN_RS00705 or surE

Subsystem: Purine metabolism